Cardiolipin Biosynthesis CL(14:0/22:5(4Z,7Z,10Z,13Z,16Z)/16:1(9Z)/18:1(9Z)) (SMP0221080)

Organism: Homo sapiens
Category: Metabolic

Reactions among these elements
1. Dihydroxyacetone phosphate + NADH => Glycerol 3-phosphate + NAD; catalysed by Glycerol-3-phosphate dehydrogenase [NAD(+)], cytoplasmic (GPD1)
2. CDP-DG(14:0/18:1(9Z)) + Glycerol 3-phosphate => PGP(14:0/18:1(9Z)) + Cytidine monophosphate; catalysed by CDP-diacylglycerol--glycerol-3-phosphate 3-phosphatidyltransferase, mitochondrial
3. Tetradecanoyl-CoA  + Glycerol 3-phosphate => Coenzyme A + LysoPA(14:0/0:0); catalysed by Glycerol-3-phosphate acyltransferase (GPAM), glycerol-3-phosphate acyltransferase
4. LysoPA(14:0/0:0) + Oleoyl-CoA => Coenzyme A + PA(14:0/18:1(9Z)); catalysed by 1-Acyl-sn-glycerol-3-phosphate acyltransferase epsilon

Proteins
Glycerol-3-phosphate dehydrogenase [NAD(+)], cytoplasmic (GPD1, P21695); 1-Acyl-sn-glycerol-3-phosphate acyltransferase epsilon (AGPAT5, Q9NUQ2); Phosphatidate cytidylyltransferase 2 (CDS2, O95674); CDP-diacylglycerol--glycerol-3-phosphate 3-phosphatidyltransferase, mitochondrial (PGS1, Q32NB8); Phosphatidylglycerophosphatase and protein-tyrosine phosphatase 1 (PTPMT1, Q8WUK0); Cardiolipin synthase (CRLS1, Q9UJA2); Glycerol-3-phosphate acyltransferase

Genes in the diagram
GPAM

Metabolites
CDP-DG(14:0/18:1(9Z)); Coenzyme A; Cytidine monophosphate; Cytidine triphosphate; Dihydroxyacetone phosphate; Glycerol 3-phosphate; Hydrogen Ion; LysoPA(14:0/0:0); NAD; NADH; Oleoyl-CoA; PA(14:0/18:1(9Z)); PG(16:0/16:0); PGP(14:0/18:1(9Z)); Phosphate; Pyrophosphate; Tetradecanoyl-CoA ; Water

Description
Cardiolipin (CL) is an important component of the inner mitochondrial membrane where it constitutes about 20% of the total lipid composition. It is essential for the optimal function of numerous enzymes that are involved in mitochondrial energy metabolism (Wikipedia). Cardiolipin biosynthesis occurs mainly in the mitochondria, but there also exists an alternative synthesis route for CDP-diacylglycerol that takes place in the endoplasmic reticulum. This second route may supplement this pathway. All membrane-localized enzymes are coloured dark green in the image. First, dihydroxyacetone phosphate (or glycerone phosphate) from glycolysis is used by the cytosolic enzyme glycerol-3-phosphate dehydrogenase [NAD(+)] to synthesize sn-glycerol 3-phosphate. Second, the mitochondrial outer membrane enzyme glycerol-3-phosphate acyltransferase esterifies an acyl-group to the sn-1 position of sn-glycerol 3-phosphate to form 1-acyl-sn-glycerol 3-phosphate (lysophosphatidic acid or LPA). Third, the enzyme 1-acyl-sn-glycerol-3-phosphate acyltransferase converts LPA into phosphatidic acid (PA or 1,2-diacyl-sn-glycerol 3-phosphate) by esterifying an acyl-group to the sn-2 position of the glycerol backbone. PA is then transferred to the inner mitochondrial membrane to continue cardiolipin synthesis. Fourth, magnesium-dependent phosphatidate cytidylyltransferase catalyzes the conversion of PA into CDP-diacylglycerol. Fifth, CDP-diacylglycerol--glycerol-3-phosphate 3-phosphatidyltransferase synthesizes phosphatidylglycerophosphate (PGP). Sixth, phosphatidylglycerophosphatase and protein-tyrosine phosphatase dephosphorylates PGP to form phosphatidylglycerol (PG). Last, cardiolipin synthase catalyzes the synthesis of cardiolipin by transferring a phosphatidyl group from a second CDP-diacylglycerol to PG. It requires a divalent metal cation cofactor.

References
PMID 16678169, PMID 21173190, PMID 22409430, PMID 18238778, PMID 24549054, PMID 7772607, PMID 14702039, PMID 17974005